Exchange and demand reactions in Peptoniphilus grossensis ph5
Subsystem of EMBL GEMs Peptoniphilus grossensis ph5, a genome-scale metabolic model of Peptoniphilus grossensis ph5. It holds 108 reactions.

Boundary reactions, extracellular space, both ways: H2O; Meso-2,6-Diaminoheptanedioate; H+; 2-Oxobutanoate; 2-Phosphoglycolate; L-Leucine; 3'-AMP; 3-Methylbutanoic acid; 4-Aminobenzoate; L-Alanine; Chloride; L-alanine-D-glutamate-meso-2,6-diaminoheptanedioate-D-alanine; 5-Methylthio-D-ribose; L-Arabinose; 4-Aminobutanoate; Acetoacetate; Acetaldehyde; Acetate; Phosphate; Riboflavin; Ammonium; Adenine; L-Malate; D-Alanyl-D-alanine; L-Cysteine; D-Alanine; L-Arginine; Allantoin; Cys-Gly; N-Acetyl-D-glucosamine(anhydrous)N-Acetylmuramic acid; D Arabinose; Fe3+; L-Lysine; Ornithine; Potassium; L-Proline; Butyrate (n-C4:0); Benzoate; Calcium; 1,5-Diaminopentane; Catechol; Citrate; L-Citrulline; Magnesium; Mn2+; Co2+; Zinc; Succinate; CO2; Coenzyme A; L-Carnitine; Cu2+; O2; L-Glutamate; 2-Dehydro-3-deoxy-D-gluconate; Deoxyribose; D-Galacturonate; Ethanolamine; H2; D-Fructose 6-phosphate; Fe2+; Folate; Sn-Glycero-3-phosphoethanolamine; Galactitol; Glycine betaine; Glycolate; Guanine; Hydrogen sulfide; L-Histidine; 4-Hydroxyphenylacetate; Hypoxanthine; Taurine; Isocitrate; Indole 3 acetaldehyde; L-Isoleucine; Indole; L-Lactate; D-Mannose 1-phosphate; Two linked disacharide pentapeptide murein units (uncrosslinked, middle of chain); Two disacharide linked murein units, pentapeptide crosslinked tetrapeptide (A2pm->D-ala) (middle of chain); Two disacharide linked murein units, pentapeptide corsslinked tripeptide (A2pm->A2pm) (middle of chain); Three linked disacharide pentapeptide murein units (uncrosslinked, middle of chain); Three disacharide linked murein units (pentapeptide crosslinked tetrapeptide (A2pm->D-ala) tetrapeptide corsslinked tetrapeptide (A2pm->D-ala)) (middle of chain); Two disacharide linked murein units, tetrapeptide corsslinked tetrapeptide (A2pm->D-ala) (middle of chain); Three disacharide linked murein units (tetrapeptide crosslinked tetrapeptide (A2pm->D-ala) & tetrapeptide corsslinked tetrapeptide (A2pm->D-ala)) (middle of chain); Two linked disacharide pentapeptide and tetrapeptide murein units (uncrosslinked, middle of chain); Two linked disacharide tetrapeptide murein units (uncrosslinked, middle of chain); Two linked disacharide tetrapeptide and tripeptide murein units (uncrosslinked, middle of chain); Two linked disacharide pentapeptide and tripeptide murein units (uncrosslinked, middle of chain); L-Methionine; Undecaprenyl-diphospho-N-acetylmuramoyl-(N-acetylglucosamine)-L-ala-D-glu-meso-2,6-diaminopimeloyl-D-ala-D-ala; Undecaprenyl diphosphate; Nitrite; Nitrate; Phenylacetic acid; Phthiocerol dimycocerosate A (Mtb); (R)-Pantothenate; Putrescine; Sulfate; L-Tryptophan; L-Valine; Sulfur; L-tartrate; Undecaprenyl phosphate; Uracil; Xanthine.
Boundary reactions, cytosol, leaves the system: 4-Hydroxy-benzyl alcohol; 5'-deoxyribose.